Pathway: Dioxin degradation - Variovorax paradoxus S110
KEGG pathway vap00621
Organism: Variovorax paradoxus S110 (Prokaryotes > Bacteria > Betaproteobacteria > Variovorax)
The steps and any description are KEGG's general ones. This genome's genes are matched to them by orthology.
Class: Metabolism > Xenobiotics biodegradation and metabolism

[Reactions]
2-Hydroxy-2,4-pentadienoate => 4-Hydroxy-2-oxopentanoate. 2-Hydroxy-2,4-pentadienoate + H2O <=> 4-Hydroxy-2-oxopentanoate (R02601, EC 4.2.1.80). Catalysed by 2-keto-4-pentenoate hydratase: Vapar_0110, Vapar_2908.
2-Hydroxymuconate <=> gamma-Oxalocrotonate (R03966, EC 5.3.2.6). Catalysed by 4-oxalocrotonate tautomerase: Vapar_0078, Vapar_6046, Vapar_4359.
